One subsystem of SRR9206081.asm1 (Gibbons-Lab/2021_microbiome_course_data), a genome-scale metabolic model of an organism or community that the file does not name: 11 reactions and 8 genes.
The model file names no subsystems; reactions are grouped by the subsystem or pathway that their identifiers have in BiGG, VMH, KEGG or MetaCyc, so a group may be only a fragment of its pathway.

reaction | equation | compartment | EC | gene rule | PMID
Murein D,D-carboxypeptidase (murein5p3p) (periplasm) | H2O + Two linked disacharide pentapeptide and tripeptide murein units (uncrosslinked, middle of chain) -> D-Alanine + Two linked disacharide tetrapeptide and tripeptide murein units (uncrosslinked, middle of chain) | periplasm | 3.4.16.4 | k141_127_21 | -
Murein polymerizing transglycosylase | 2 Undecaprenyl-diphospho-N-acetylmuramoyl-(N-acetylglucosamine)-L-ala-D-glu-meso-2,6-diaminopimeloyl-D-ala-D-ala [cytosol] -> 2 H+ [cytosol] + Two linked disacharide pentapeptide murein units (uncrosslinked, middle of chain) [periplasm] + 2 Undecaprenyl diphosphate [cytosol] | several | - | k141_42_102 or k141_7_11 or k141_87_68 or (k141_42_102 and k141_7_11) or (k141_49_109 and k141_7_11) or (k141_7_11 and k141_87_68) | -
Murein crosslinking transpeptidase 1A:(A2pm->D-ala) (periplasm) | Two linked disacharide pentapeptide murein units (uncrosslinked, middle of chain) -> D-Alanine + Two disacharide linked murein units, pentapeptide crosslinked tetrapeptide (A2pm->D-ala) (middle of chain) | periplasm | - | k141_116_20 or k141_42_102 or k141_7_16 or (k141_116_20 and k141_42_102) | -
Murein D,D-carboxypeptidase (murein5px4p) (periplasm) | H2O + Two disacharide linked murein units, pentapeptide crosslinked tetrapeptide (A2pm->D-ala) (middle of chain) -> D-Alanine + Two disacharide linked murein units, tetrapeptide corsslinked tetrapeptide (A2pm->D-ala) (middle of chain) | periplasm | 3.4.16.4 | k141_127_21 | -
Murein crosslinking transpeptidase 1B:(A2pm->A2pm) (periplasm) | Two linked disacharide pentapeptide murein units (uncrosslinked, middle of chain) -> D-Alanyl-D-alanine + Two disacharide linked murein units, pentapeptide corsslinked tripeptide (A2pm->A2pm) (middle of chain) | periplasm | - | k141_116_20 or k141_42_102 | -
Murein L,D-carboxypeptidase (murein5px3p) (periplasm) | H2O + Two disacharide linked murein units, pentapeptide corsslinked tripeptide (A2pm->A2pm) (middle of chain) -> D-Alanyl-D-alanine + Two disacharide linked murein units, tripeptide crosslinked tripeptide (A2pm->A2pm) (middle of chain) | periplasm | 3.4.17.13 | - | -
Murein D,D-carboxypeptidase (murein5p5p) (periplasm) | H2O + Two linked disacharide pentapeptide murein units (uncrosslinked, middle of chain) -> D-Alanine + Two linked disacharide pentapeptide and tetrapeptide murein units (uncrosslinked, middle of chain) | periplasm | 3.4.16.4 | k141_127_21 | -
Murein D,D-carboxypeptidase (murein5p4p) (periplasm) | H2O + Two linked disacharide pentapeptide and tetrapeptide murein units (uncrosslinked, middle of chain) -> D-Alanine + Two linked disacharide tetrapeptide murein units (uncrosslinked, middle of chain) | periplasm | 3.4.16.4 | k141_127_21 | -
Murein polymerizing transglycosylase 2 (three linked units) | Two linked disacharide pentapeptide murein units (uncrosslinked, middle of chain) [periplasm] + Undecaprenyl-diphospho-N-acetylmuramoyl-(N-acetylglucosamine)-L-ala-D-glu-meso-2,6-diaminopimeloyl-D-ala-D-ala [cytosol] -> H+ [cytosol] + Three linked disacharide pentapeptide murein units (uncrosslinked, middle of chain) [periplasm] + Undecaprenyl diphosphate [cytosol] | several | - | k141_108_69 or k141_42_102 or k141_7_11 or k141_87_68 or (k141_42_102 and k141_7_11) or (k141_49_109 and k141_7_11) or (k141_7_11 and k141_87_68) | -
Murein crosslinking transpeptidase 1A:(A2pm->D-ala) (periplasm) | Three linked disacharide pentapeptide murein units (uncrosslinked, middle of chain) -> 2 D-Alanine + Three disacharide linked murein units (pentapeptide crosslinked tetrapeptide (A2pm->D-ala) tetrapeptide corsslinked tetrapeptide (A2pm->D-ala)) (middle of chain) | periplasm | - | k141_116_20 or k141_42_102 or k141_7_16 or (k141_116_20 and k141_42_102) | -
Murein D,D-carboxypeptidase (murein5px4px4p) (periplasm) | H2O + Three disacharide linked murein units (pentapeptide crosslinked tetrapeptide (A2pm->D-ala) tetrapeptide corsslinked tetrapeptide (A2pm->D-ala)) (middle of chain) -> D-Alanine + Three disacharide linked murein units (tetrapeptide crosslinked tetrapeptide (A2pm->D-ala) & tetrapeptide corsslinked tetrapeptide (A2pm->D-ala)) (middle of chain) | periplasm | 3.4.16.4 | k141_127_21 | -

Subsystem: Murein Biosynthesis